One subsystem of ecModel (SysBioChalmers/EnzymeConstrained_humanModels), a genome-scale metabolic model of Homo sapiens: 199 reactions and 81 genes.

- H2O + (S)-3-Hydroxyisobutyryl Coenzyme A -> 3-hydroxyisobutyrate + CoA + H+ in the mitochondria. 3-Hydroxyisobutyryl Coenzyme A Hydrolase, Mitochondrial (EC 3.1.2.4), no gene assigned.
- 3-hydroxyisobutyrate + NAD+ -> pmet_HMR_3757 in the mitochondria. (arm), encoded by HSD17B10 or HIBADH or HADH.
- 1.5288e-07 prot_Q99714 [extracellular] + pmet_HMR_3757 [mitochondria] -> 2-methyl-3-oxopropanoate [mitochondria] + H+ [mitochondria] + NADH [mitochondria]. (No1), encoded by HSD17B10.
- 2-methyl-3-oxopropanoate [mitochondria] + CoA [mitochondria] + NAD+ [mitochondria] + 2.2046e-05 prot_Q02252 [extracellular] -> (R)-methylmalonyl-CoA [mitochondria] + H+ [mitochondria] + NADH [mitochondria]. (No1), encoded by ALDH6A1.
- (R)-methylmalonyl-CoA [mitochondria] + 7.0323e-05 prot_P22033 [extracellular] -> succinyl-CoA [mitochondria]. (No1), encoded by MMUT.
- 2-methyl-3-oxopropanoate [mitochondria] + CoA [mitochondria] + NAD+ [mitochondria] + 2.2046e-05 prot_Q02252 [extracellular] -> CO2 [mitochondria] + NADH [mitochondria] + propanoyl-CoA [mitochondria]. (No1), encoded by ALDH6A1.
- ATP [mitochondria] + HCO3- [mitochondria] + propanoyl-CoA [mitochondria] + 0.00013889 prot_P05165 [extracellular] + 0.00013889 prot_P05166 [extracellular] -> ADP [mitochondria] + H+ [mitochondria] + methylmalonyl-CoA [mitochondria] + Pi [mitochondria]. (No1), encoded by PCCB and PCCA.
- H2O + methylmalonyl-CoA -> CoA + H+ + methylmalonate in the mitochondria. (S)-Methylmalonyl Coenzyme A Hydrolase (EC 3.1.2.17), no gene assigned.
- CoA + H+ + methylmalonate -> H2O + methylmalonyl-CoA in the mitochondria. (S)-Methylmalonyl Coenzyme A Hydrolase (reversible) (EC 3.1.2.17), no gene assigned.
- methylmalonyl-CoA [mitochondria] + 1.1574e-06 prot_Q96PE7 [extracellular] -> (R)-methylmalonyl-CoA [mitochondria]. (No1), encoded by MCEE.
- H+ [mitochondria] + methylmalonyl-CoA [mitochondria] + 2.0576e-06 prot_O95822 [extracellular] -> CO2 [mitochondria] + propanoyl-CoA [mitochondria]. (No1), encoded by MLYCD.
- propanoyl-CoA [mitochondria] + ubiquinone [mitochondria] + 1.4468e-05 prot_P11310 [extracellular] -> acrylyl-CoA [mitochondria] + ubiquinol [mitochondria]. (No1), encoded by ACADM.
- AMP + H+ + propanoyl-CoA -> pmet_HMR_3796 in the mitochondria. (arm), encoded by ACSS3 or ACSS2 or ACSS1.
- 2.9551e-08 prot_Q9H6R3 [extracellular] + pmet_HMR_3796 [mitochondria] -> CoA [mitochondria] + propinol adenylate [mitochondria]. (No1), encoded by ACSS3.
- CoA + propinol adenylate -> pmet_HMR_3796_REV in the mitochondria. (reversible) (arm), encoded by ACSS3 or ACSS2 or ACSS1.
- 1.917e-06 prot_Q9H6R3 [extracellular] + pmet_HMR_3796_REV [mitochondria] -> AMP [mitochondria] + H+ [mitochondria] + propanoyl-CoA [mitochondria]. (reversible) (No1), encoded by ACSS3.
- 1.917e-06 prot_Q9NR19 [extracellular] + pmet_HMR_3796_REV [mitochondria] -> AMP [mitochondria] + H+ [mitochondria] + propanoyl-CoA [mitochondria]. (reversible) (No2), encoded by ACSS2.
- 1.917e-06 prot_Q9NUB1 [extracellular] + pmet_HMR_3796_REV [mitochondria] -> AMP [mitochondria] + H+ [mitochondria] + propanoyl-CoA [mitochondria]. (reversible) (No3), encoded by ACSS1.
- 2.9551e-08 prot_Q9NR19 [extracellular] + pmet_HMR_3796 [mitochondria] -> CoA [mitochondria] + propinol adenylate [mitochondria]. (No2), encoded by ACSS2.
- 2.9551e-08 prot_Q9NUB1 [extracellular] + pmet_HMR_3796 [mitochondria] -> CoA [mitochondria] + propinol adenylate [mitochondria]. (No3), encoded by ACSS1.
- CoA [mitochondria] + H+ [mitochondria] + methylmalonate [mitochondria] + 2.2046e-05 prot_Q02252 [extracellular] -> (R)-methylmalonyl-CoA [mitochondria] + H2O [mitochondria]. (No1), encoded by ALDH6A1.
- 2-methyl-3-oxopropanoate [mitochondria] + glutamate [mitochondria] + 9.5238e-06 prot_P80404 [extracellular] -> AKG [mitochondria] + L-3-amino-isobutanoate [mitochondria]. (No1), encoded by ABAT.
- AKG [mitochondria] + valine [mitochondria] + 2.2474e-07 prot_O15382 [extracellular] -> 3-methyl-2-oxobutyrate [mitochondria] + glutamate [mitochondria]. (No1), encoded by BCAT2.
- 3-methyl-2-oxobutyrate [mitochondria] + CoA [mitochondria] + NAD+ [mitochondria] + 2.9551e-05 prot_P12694 [extracellular] + 2.9551e-05 prot_P21953 [extracellular] + 2.9551e-05 prot_Q6ZNR0 [extracellular] -> CO2 [mitochondria] + isobutyryl-CoA [mitochondria] + NADH [mitochondria]. (No1), encoded by BCKDHB and TMEM91 and BCKDHA.
- isobutyryl-CoA + ubiquinone -> pmet_HMR_3751 in the mitochondria. (arm), encoded by ACADS or ACADSB.
- 6.825e-06 prot_P16219 [extracellular] + pmet_HMR_3751 [mitochondria] -> methacrylyl-CoA [mitochondria] + ubiquinol [mitochondria]. (No1), encoded by ACADS.
- H2O [mitochondria] + methacrylyl-CoA [mitochondria] + 4.9017e-08 prot_P30084 [extracellular] + 4.9017e-08 prot_P40939 [extracellular] + 4.9017e-08 prot_Q08426 [extracellular] -> 3-hydroxyisobutyryl-CoA [mitochondria]. (No1), encoded by HADHA and EHHADH and ECHS1.
- 3-hydroxyisobutyryl-CoA [mitochondria] + H2O [mitochondria] + 3.1211e-06 prot_Q6NVY1 [extracellular] -> 3-hydroxyisobutyrate [mitochondria] + CoA [mitochondria] + H+ [mitochondria]. (No1), encoded by HIBCH.
- 6.825e-06 prot_P45954 [extracellular] + pmet_HMR_3751 [mitochondria] -> methacrylyl-CoA [mitochondria] + ubiquinol [mitochondria]. (No2), encoded by ACADSB.
- dihydrolipoamide [mitochondria] + isobutyryl-CoA [mitochondria] + 6.2749e-06 prot_P11182 [extracellular] -> CoA [mitochondria] + S-(2-methylpropanoyl)-dihydrolipoamide [mitochondria]. (reversible) (No1), encoded by DBT.
- CoA [mitochondria] + S-(2-methylpropanoyl)-dihydrolipoamide [mitochondria] + 6.2749e-06 prot_P11182 [extracellular] -> dihydrolipoamide [mitochondria] + isobutyryl-CoA [mitochondria]. (No1), encoded by DBT.
- 3-methyl-2-oxobutyrate [mitochondria] + H+ [mitochondria] + lipoamide [mitochondria] + 2.9551e-05 prot_P12694 [extracellular] + 2.9551e-05 prot_P21953 [extracellular] + 2.9551e-05 prot_Q6ZNR0 [extracellular] -> CO2 [mitochondria] + S-(2-methylpropanoyl)-dihydrolipoamide [mitochondria]. (No1), encoded by BCKDHB and TMEM91 and BCKDHA.
- 2-methyl-3-oxopropanoate + glutamate -> pmet_HMR_3792 in the mitochondria. (arm), encoded by AGXT2 or ABAT.
- 6.1728e-06 prot_Q9BYV1 [extracellular] + pmet_HMR_3792 [mitochondria] -> AKG [mitochondria] + D-3-amino-isobutanoate [mitochondria]. (No1), encoded by AGXT2.
- AKG [mitochondria] + isoleucine [mitochondria] + 2.2474e-07 prot_O15382 [extracellular] -> 2-oxo-3-methylvalerate [mitochondria] + glutamate [mitochondria]. (No1), encoded by BCAT2.
- 2-oxo-3-methylvalerate [mitochondria] + H+ [mitochondria] + lipoamide [mitochondria] + 2.9551e-05 prot_P12694 [extracellular] + 2.9551e-05 prot_P21953 [extracellular] + 2.9551e-05 prot_Q6ZNR0 [extracellular] -> CO2 [mitochondria] + S-(2-methylbutanoyl)-dihydrolipoamide [mitochondria]. (No1), encoded by BCKDHB and TMEM91 and BCKDHA.
- CoA [mitochondria] + S-(2-methylbutanoyl)-dihydrolipoamide [mitochondria] + 6.2749e-06 prot_P11182 [extracellular] -> 2-methylbutyryl-CoA [mitochondria] + dihydrolipoamide [mitochondria]. (No1), encoded by DBT.
- 2-methylbutyryl-CoA + ubiquinone -> pmet_HMR_3783 in the mitochondria. (arm), encoded by ACADS or ACADSB.
- 6.825e-06 prot_P16219 [extracellular] + pmet_HMR_3783 [mitochondria] -> tiglyl-CoA [mitochondria] + ubiquinol [mitochondria]. (No1), encoded by ACADS.
- H2O [mitochondria] + tiglyl-CoA [mitochondria] + 4.9017e-08 prot_P30084 [extracellular] + 4.9017e-08 prot_P40939 [extracellular] + 4.9017e-08 prot_Q08426 [extracellular] -> (S)-3-hydroxy-2-methylbutyryl-CoA [mitochondria]. (No1), encoded by HADHA and EHHADH and ECHS1.
- (S)-3-hydroxy-2-methylbutyryl-CoA + H2O -> CoA + H+ + 2-Methyl-3-Hydroxy-Butyrate in the mitochondria. Formation of 2-Methyl-3-Hydroxy-Butyrate, no gene assigned.
- (S)-3-hydroxy-2-methylbutyryl-CoA + NAD+ -> pmet_HMR_3823 in the mitochondria. (arm), encoded by HSD17B10 or HADH.
- 1.5288e-07 prot_Q99714 [extracellular] + pmet_HMR_3823 [mitochondria] -> 2-methylacetoacetyl-CoA [mitochondria] + H+ [mitochondria] + NADH [mitochondria]. (No1), encoded by HSD17B10.
- 2-methylacetoacetyl-CoA [mitochondria] + CoA [mitochondria] + 1.8769e-05 prot_P40939 [extracellular] + 1.8769e-05 prot_P42765 [extracellular] + 1.8769e-05 prot_P55084 [extracellular] -> acetyl-CoA [mitochondria] + propanoyl-CoA [mitochondria]. (No1), encoded by HADHA and HADHB and ACAA2.
- acetyl-CoA + isoleucine -> CoA + H+ + Acetyl Isoleucine (Chemspider Id: 9964364) in the mitochondria. Acetylation of Isoleucine, no gene assigned.
- acetyl-CoA + leucine -> CoA + H+ + N-Acetylleucine in the mitochondria. Acetylation of Leucine, no gene assigned.
- 2-methylacetoacetyl-CoA + H+ + NADH -> pmet_HMR_3823_REV in the mitochondria. (reversible) (arm), encoded by HSD17B10 or HADH.
- 5.4466e-07 prot_Q99714 [extracellular] + pmet_HMR_3823_REV [mitochondria] -> (S)-3-hydroxy-2-methylbutyryl-CoA [mitochondria] + NAD+ [mitochondria]. (reversible) (No1), encoded by HSD17B10.
- 5.4466e-07 prot_Q16836 [extracellular] + pmet_HMR_3823_REV [mitochondria] -> (S)-3-hydroxy-2-methylbutyryl-CoA [mitochondria] + NAD+ [mitochondria]. (reversible) (No2), encoded by HADH.
- 1.5288e-07 prot_Q16836 [extracellular] + pmet_HMR_3823 [mitochondria] -> 2-methylacetoacetyl-CoA [mitochondria] + H+ [mitochondria] + NADH [mitochondria]. (No2), encoded by HADH.
- ATP + HCO3- + tiglyl-CoA -> pmet_HMR_6926_REV in the mitochondria. (reversible) (arm), encoded by (MCCC2 or ENSG00000275300 or ENSG00000281742) and MCCC1.
- 6.9444e-05 prot_Q9HCC0 [extracellular] + pmet_HMR_6926_REV [mitochondria] -> 2-methylglutaconyl-CoA [mitochondria] + ADP [mitochondria] + H+ [mitochondria] + Pi [mitochondria]. (reversible) (No1), encoded by MCCC2.
- 2-methylglutaconyl-CoA + ADP + H+ + Pi -> pmet_HMR_6926 in the mitochondria. (arm), encoded by (MCCC2 or ENSG00000275300 or ENSG00000281742) and MCCC1.
- pmet_HMR_6926 [mitochondria] + 6.9444e-05 prot_Q9HCC0 [extracellular] -> ATP [mitochondria] + HCO3- [mitochondria] + tiglyl-CoA [mitochondria]. (No1), encoded by MCCC2.
- 3-methylcrotonyl-CoA + ATP + HCO3- -> pmet_HMR_3773 in the mitochondria. (arm), encoded by (MCCC2 or ENSG00000275300 or ENSG00000281742) and MCCC1.
- 6.9444e-05 prot_Q9HCC0 [extracellular] + pmet_HMR_3773 [mitochondria] -> 3-methylglutaconyl-CoA [mitochondria] + ADP [mitochondria] + H+ [mitochondria] + Pi [mitochondria]. (No1), encoded by MCCC2.
- 3-methylglutaconyl-CoA + H2O -> CoA + H+ + 3-Methyl-Glutaconate in the mitochondria. Formation of 3-Methyl-Glutaconate, no gene assigned.
- 3-methylglutaconyl-CoA [mitochondria] + H2O [mitochondria] + 2.0129e-06 prot_Q13825 [extracellular] -> HMG-CoA [mitochondria]. (No1), encoded by AUH.
- HMG-CoA [mitochondria] + 4.085e-05 prot_Q13825 [extracellular] -> 3-methylglutaconyl-CoA [mitochondria] + H2O [mitochondria]. (reversible) (No1), encoded by AUH.
- 6.9444e-05 prot_Q96RQ3 [extracellular] + pmet_HMR_3773 [mitochondria] -> 3-methylglutaconyl-CoA [mitochondria] + ADP [mitochondria] + H+ [mitochondria] + Pi [mitochondria]. (No2), encoded by MCCC1.
- tiglyl-CoA + ubiquinol -> pmet_HMR_3783_REV in the mitochondria. (reversible) (arm), encoded by ACADS or ACADSB.
- 6.825e-06 prot_P16219 [extracellular] + pmet_HMR_3783_REV [mitochondria] -> 2-methylbutyryl-CoA [mitochondria] + ubiquinone [mitochondria]. (reversible) (No1), encoded by ACADS.
- 6.825e-06 prot_P45954 [extracellular] + pmet_HMR_3783_REV [mitochondria] -> 2-methylbutyryl-CoA [mitochondria] + ubiquinone [mitochondria]. (reversible) (No2), encoded by ACADSB.
- pmet_HMR_6926 [mitochondria] + 6.9444e-05 prot_Q96RQ3 [extracellular] -> ATP [mitochondria] + HCO3- [mitochondria] + tiglyl-CoA [mitochondria]. (No2), encoded by MCCC1.
- 2-methylglutaconyl-CoA + H2O -> pmet_HMR_6927_REV in the mitochondria. (reversible) (arm), encoded by (MCCC2 or ENSG00000275300 or ENSG00000281742) and MCCC1.
- 6.9444e-05 prot_Q9HCC0 [extracellular] + pmet_HMR_6927_REV [mitochondria] -> 2-methylglutaconic acid [mitochondria] + CoA [mitochondria] + H+ [mitochondria]. (reversible) (No1), encoded by MCCC2.
- 2-methylglutaconic acid + CoA + H+ -> pmet_HMR_6927 in the mitochondria. (arm), encoded by (MCCC2 or ENSG00000275300 or ENSG00000281742) and MCCC1.
- 6.9444e-05 prot_Q9HCC0 [extracellular] + pmet_HMR_6927 [mitochondria] -> 2-methylglutaconyl-CoA [mitochondria] + H2O [mitochondria]. (No1), encoded by MCCC2.
- 6.9444e-05 prot_Q96RQ3 [extracellular] + pmet_HMR_6927 [mitochondria] -> 2-methylglutaconyl-CoA [mitochondria] + H2O [mitochondria]. (No2), encoded by MCCC1.
- 6.9444e-05 prot_Q96RQ3 [extracellular] + pmet_HMR_6927_REV [mitochondria] -> 2-methylglutaconic acid [mitochondria] + CoA [mitochondria] + H+ [mitochondria]. (reversible) (No2), encoded by MCCC1.
- 6.9444e-05 prot_Q96RQ3 [extracellular] + pmet_HMR_6926_REV [mitochondria] -> 2-methylglutaconyl-CoA [mitochondria] + ADP [mitochondria] + H+ [mitochondria] + Pi [mitochondria]. (reversible) (No2), encoded by MCCC1.
- 6.825e-06 prot_P45954 [extracellular] + pmet_HMR_3783 [mitochondria] -> tiglyl-CoA [mitochondria] + ubiquinol [mitochondria]. (No2), encoded by ACADSB.
- 2-oxo-3-methylvalerate [mitochondria] + CoA [mitochondria] + NAD+ [mitochondria] + 2.9551e-05 prot_P12694 [extracellular] + 2.9551e-05 prot_P21953 [extracellular] + 2.9551e-05 prot_Q6ZNR0 [extracellular] -> 2-methylbutyryl-CoA [mitochondria] + CO2 [mitochondria] + NADH [mitochondria]. (No1), encoded by BCKDHB and TMEM91 and BCKDHA.
- AKG [mitochondria] + leucine [mitochondria] + 2.2474e-07 prot_O15382 [extracellular] -> 4-methyl-2-oxopentanoate [mitochondria] + glutamate [mitochondria]. (No1), encoded by BCAT2.
- 4-methyl-2-oxopentanoate [mitochondria] + H+ [mitochondria] + lipoamide [mitochondria] + 2.9551e-05 prot_P12694 [extracellular] + 2.9551e-05 prot_P21953 [extracellular] + 2.9551e-05 prot_Q6ZNR0 [extracellular] -> CO2 [mitochondria] + S-(3-methylbutanoyl)-dihydrolipoamide [mitochondria]. (No1), encoded by BCKDHB and TMEM91 and BCKDHA.
- CoA [mitochondria] + S-(3-methylbutanoyl)-dihydrolipoamide [mitochondria] + 6.2749e-06 prot_P11182 [extracellular] -> dihydrolipoamide [mitochondria] + isovaleryl-CoA [mitochondria]. (No1), encoded by DBT.
- isovaleryl-CoA [mitochondria] + ubiquinone [mitochondria] + 2.7778e-05 prot_P26440 [extracellular] -> 3-methylcrotonyl-CoA [mitochondria] + ubiquinol [mitochondria]. (reversible) (No1), encoded by IVD.
- 3-methylcrotonyl-CoA [mitochondria] + ubiquinol [mitochondria] + 2.7778e-05 prot_P26440 [extracellular] -> isovaleryl-CoA [mitochondria] + ubiquinone [mitochondria]. (No1), encoded by IVD.
- 4-methyl-2-oxopentanoate [mitochondria] + CoA [mitochondria] + NAD+ [mitochondria] + 2.9551e-05 prot_P12694 [extracellular] + 2.9551e-05 prot_P21953 [extracellular] + 2.9551e-05 prot_Q6ZNR0 [extracellular] -> CO2 [mitochondria] + isovaleryl-CoA [mitochondria] + NADH [mitochondria]. (No1), encoded by BCKDHB and TMEM91 and BCKDHA.
- AKG [mitochondria] + L-3-amino-isobutanoate [mitochondria] + 9.5238e-06 prot_P80404 [extracellular] -> 2-methyl-3-oxopropanoate [mitochondria] + glutamate [mitochondria]. (reversible) (No1), encoded by ABAT.
- 2-methyl-3-oxopropanoate + H2O + NAD+ -> pmet_HMR_3759 in the mitochondria. (arm), encoded by ALDH3A2 or ALDH2 or ALDH1B1 or AOX1 or ALDH9A1 or ALDH7A1.
- 7.9365e-05 prot_P51648 [extracellular] + pmet_HMR_3759 [mitochondria] -> 2 H+ [mitochondria] + methylmalonate [mitochondria] + NADH [mitochondria]. (No1), encoded by ALDH3A2.
- 7.9365e-05 prot_P05091 [extracellular] + pmet_HMR_3759 [mitochondria] -> 2 H+ [mitochondria] + methylmalonate [mitochondria] + NADH [mitochondria]. (No2), encoded by ALDH2.
- 7.9365e-05 prot_P30837 [extracellular] + pmet_HMR_3759 [mitochondria] -> 2 H+ [mitochondria] + methylmalonate [mitochondria] + NADH [mitochondria]. (No3), encoded by ALDH1B1.
- 9.2593e-06 prot_Q06278 [extracellular] + pmet_HMR_3759 [mitochondria] -> 2 H+ [mitochondria] + methylmalonate [mitochondria] + NADH [mitochondria]. (No4), encoded by AOX1.
- 7.9365e-05 prot_P49189 [extracellular] + pmet_HMR_3759 [mitochondria] -> 2 H+ [mitochondria] + methylmalonate [mitochondria] + NADH [mitochondria]. (No5), encoded by ALDH9A1.
- 7.9365e-05 prot_P49419 [extracellular] + pmet_HMR_3759 [mitochondria] -> 2 H+ [mitochondria] + methylmalonate [mitochondria] + NADH [mitochondria]. (No6), encoded by ALDH7A1.
- AKG + D-3-amino-isobutanoate -> pmet_HMR_3792_REV in the mitochondria. (reversible) (arm), encoded by AGXT2 or ABAT.
- 6.1728e-06 prot_Q9BYV1 [extracellular] + pmet_HMR_3792_REV [mitochondria] -> 2-methyl-3-oxopropanoate [mitochondria] + glutamate [mitochondria]. (reversible) (No1), encoded by AGXT2.
- 9.5238e-06 prot_P80404 [extracellular] + pmet_HMR_3792_REV [mitochondria] -> 2-methyl-3-oxopropanoate [mitochondria] + glutamate [mitochondria]. (reversible) (No2), encoded by ABAT.
- 9.5238e-06 prot_P80404 [extracellular] + pmet_HMR_3792 [mitochondria] -> AKG [mitochondria] + D-3-amino-isobutanoate [mitochondria]. (No2), encoded by ABAT.
- pmet_HMR_3757 [mitochondria] + 1.8396e-05 prot_P31937 [extracellular] -> 2-methyl-3-oxopropanoate [mitochondria] + H+ [mitochondria] + NADH [mitochondria]. (No2), encoded by HIBADH.
- 1.5288e-07 prot_Q16836 [extracellular] + pmet_HMR_3757 [mitochondria] -> 2-methyl-3-oxopropanoate [mitochondria] + H+ [mitochondria] + NADH [mitochondria]. (No3), encoded by HADH.
- glycine + phenylacetyl-CoA -> CoA + H+ + Phenylacetylglycine in the cytosol. Glycine N-Acyltransferase, Phenylacetate (EC 2.3.1.13), no gene assigned.
- H2O + HMG-CoA -> CoA + H+ + 3-Hydroxy-3-Methyl-Glutarate in the cytosol. Formation of 3-Hydroxy-3-Methyl-Glutarate, no gene assigned.
- H+ + NADPH + 3-Methyl-Glutaconate -> NADP+ + 3-Methyl-Glutarate in the cytosol. Formation of 3-Methyl-Glutarate, no gene assigned.
- H2O + 3-Hydroxyisovaleryl Coenzyme A -> CoA + H+ + 3-Hydroxyisovaleric Acid in the mitochondria. Formation of 3-Hydroxy-Isovalerate, no gene assigned.
- AKG [cytosol] + valine [cytosol] + 2.2474e-07 prot_P54687 [extracellular] -> 3-methyl-2-oxobutyrate [cytosol] + glutamate [cytosol]. (No1), encoded by BCAT1.
- 3-methyl-2-oxobutyrate + H+ + NADH -> pmet_2HIVc in the cytosol. Formation of 2-Hydroxy-Isovalerate (arm), encoded by (LDHB and LDHA) or LDHB or LDHA or UEVLD or LDHC or LDHAL6A or LDHAL6B.
- 1.0415e-06 prot_P07195 [extracellular] + 1.0415e-06 prot_P00338 [extracellular] + pmet_2HIVc [cytosol] -> NAD+ [cytosol] + 2-Hydroxy-Isovalerate [cytosol]. Formation of 2-Hydroxy-Isovalerate (No1), encoded by LDHB and LDHA.
- NAD+ + 2-Hydroxy-Isovalerate -> pmet_2HIVc_REV in the cytosol. Formation of 2-Hydroxy-Isovalerate (reversible) (arm), encoded by (LDHB and LDHA) or LDHB or LDHA or UEVLD or LDHC or LDHAL6A or LDHAL6B.
- 4.6296e-06 prot_P07195 [extracellular] + 4.6296e-06 prot_P00338 [extracellular] + pmet_2HIVc_REV [cytosol] -> 3-methyl-2-oxobutyrate [cytosol] + H+ [cytosol] + NADH [cytosol]. Formation of 2-Hydroxy-Isovalerate (reversible) (No1), encoded by LDHB and LDHA.
- 4.6296e-06 prot_P07195 [extracellular] + pmet_2HIVc_REV [cytosol] -> 3-methyl-2-oxobutyrate [cytosol] + H+ [cytosol] + NADH [cytosol]. Formation of 2-Hydroxy-Isovalerate (reversible) (No2), encoded by LDHB.
- 4.6296e-06 prot_P00338 [extracellular] + pmet_2HIVc_REV [cytosol] -> 3-methyl-2-oxobutyrate [cytosol] + H+ [cytosol] + NADH [cytosol]. Formation of 2-Hydroxy-Isovalerate (reversible) (No3), encoded by LDHA.
- 4.6296e-06 prot_Q8IX04 [extracellular] + pmet_2HIVc_REV [cytosol] -> 3-methyl-2-oxobutyrate [cytosol] + H+ [cytosol] + NADH [cytosol]. Formation of 2-Hydroxy-Isovalerate (reversible) (No4), encoded by UEVLD.
- 4.6296e-06 prot_P07864 [extracellular] + pmet_2HIVc_REV [cytosol] -> 3-methyl-2-oxobutyrate [cytosol] + H+ [cytosol] + NADH [cytosol]. Formation of 2-Hydroxy-Isovalerate (reversible) (No5), encoded by LDHC.
- 4.6296e-06 prot_Q6ZMR3 [extracellular] + pmet_2HIVc_REV [cytosol] -> 3-methyl-2-oxobutyrate [cytosol] + H+ [cytosol] + NADH [cytosol]. Formation of 2-Hydroxy-Isovalerate (reversible) (No6), encoded by LDHAL6A.
- 4.6296e-06 prot_Q9BYZ2 [extracellular] + pmet_2HIVc_REV [cytosol] -> 3-methyl-2-oxobutyrate [cytosol] + H+ [cytosol] + NADH [cytosol]. Formation of 2-Hydroxy-Isovalerate (reversible) (No7), encoded by LDHAL6B.
- 1.0415e-06 prot_P07195 [extracellular] + pmet_2HIVc [cytosol] -> NAD+ [cytosol] + 2-Hydroxy-Isovalerate [cytosol]. Formation of 2-Hydroxy-Isovalerate (No2), encoded by LDHB.
- 1.0415e-06 prot_P00338 [extracellular] + pmet_2HIVc [cytosol] -> NAD+ [cytosol] + 2-Hydroxy-Isovalerate [cytosol]. Formation of 2-Hydroxy-Isovalerate (No3), encoded by LDHA.
- 1.0415e-06 prot_Q8IX04 [extracellular] + pmet_2HIVc [cytosol] -> NAD+ [cytosol] + 2-Hydroxy-Isovalerate [cytosol]. Formation of 2-Hydroxy-Isovalerate (No4), encoded by UEVLD.
- 1.0415e-06 prot_P07864 [extracellular] + pmet_2HIVc [cytosol] -> NAD+ [cytosol] + 2-Hydroxy-Isovalerate [cytosol]. Formation of 2-Hydroxy-Isovalerate (No5), encoded by LDHC.
- 1.0415e-06 prot_Q6ZMR3 [extracellular] + pmet_2HIVc [cytosol] -> NAD+ [cytosol] + 2-Hydroxy-Isovalerate [cytosol]. Formation of 2-Hydroxy-Isovalerate (No6), encoded by LDHAL6A.
- 1.0415e-06 prot_Q9BYZ2 [extracellular] + pmet_2HIVc [cytosol] -> NAD+ [cytosol] + 2-Hydroxy-Isovalerate [cytosol]. Formation of 2-Hydroxy-Isovalerate (No7), encoded by LDHAL6B.
- AKG [cytosol] + isoleucine [cytosol] + 2.2474e-07 prot_P54687 [extracellular] -> 2-oxo-3-methylvalerate [cytosol] + glutamate [cytosol]. (No1), encoded by BCAT1.
- 2-oxo-3-methylvalerate + H+ + NADH -> pmet_2H3MVc in the cytosol. Formation of 2-Hydroxy-3-Methyl-Valerate (arm), encoded by (LDHB and LDHA) or LDHB or LDHA or UEVLD or LDHC or LDHAL6A or LDHAL6B.
- 1.0415e-06 prot_P07195 [extracellular] + 1.0415e-06 prot_P00338 [extracellular] + pmet_2H3MVc [cytosol] -> NAD+ [cytosol] + 2-Hydroxy-3-Methyl-Valerate [cytosol]. Formation of 2-Hydroxy-3-Methyl-Valerate (No1), encoded by LDHB and LDHA.
- NAD+ + 2-Hydroxy-3-Methyl-Valerate -> pmet_2H3MVc_REV in the cytosol. Formation of 2-Hydroxy-3-Methyl-Valerate (reversible) (arm), encoded by (LDHB and LDHA) or LDHB or LDHA or UEVLD or LDHC or LDHAL6A or LDHAL6B.
- 4.6296e-06 prot_P07195 [extracellular] + 4.6296e-06 prot_P00338 [extracellular] + pmet_2H3MVc_REV [cytosol] -> 2-oxo-3-methylvalerate [cytosol] + H+ [cytosol] + NADH [cytosol]. Formation of 2-Hydroxy-3-Methyl-Valerate (reversible) (No1), encoded by LDHB and LDHA.
- 4.6296e-06 prot_P07195 [extracellular] + pmet_2H3MVc_REV [cytosol] -> 2-oxo-3-methylvalerate [cytosol] + H+ [cytosol] + NADH [cytosol]. Formation of 2-Hydroxy-3-Methyl-Valerate (reversible) (No2), encoded by LDHB.
- 4.6296e-06 prot_P00338 [extracellular] + pmet_2H3MVc_REV [cytosol] -> 2-oxo-3-methylvalerate [cytosol] + H+ [cytosol] + NADH [cytosol]. Formation of 2-Hydroxy-3-Methyl-Valerate (reversible) (No3), encoded by LDHA.
- 4.6296e-06 prot_Q8IX04 [extracellular] + pmet_2H3MVc_REV [cytosol] -> 2-oxo-3-methylvalerate [cytosol] + H+ [cytosol] + NADH [cytosol]. Formation of 2-Hydroxy-3-Methyl-Valerate (reversible) (No4), encoded by UEVLD.
- 4.6296e-06 prot_P07864 [extracellular] + pmet_2H3MVc_REV [cytosol] -> 2-oxo-3-methylvalerate [cytosol] + H+ [cytosol] + NADH [cytosol]. Formation of 2-Hydroxy-3-Methyl-Valerate (reversible) (No5), encoded by LDHC.
- 4.6296e-06 prot_Q6ZMR3 [extracellular] + pmet_2H3MVc_REV [cytosol] -> 2-oxo-3-methylvalerate [cytosol] + H+ [cytosol] + NADH [cytosol]. Formation of 2-Hydroxy-3-Methyl-Valerate (reversible) (No6), encoded by LDHAL6A.
- 4.6296e-06 prot_Q9BYZ2 [extracellular] + pmet_2H3MVc_REV [cytosol] -> 2-oxo-3-methylvalerate [cytosol] + H+ [cytosol] + NADH [cytosol]. Formation of 2-Hydroxy-3-Methyl-Valerate (reversible) (No7), encoded by LDHAL6B.
- 1.0415e-06 prot_P07195 [extracellular] + pmet_2H3MVc [cytosol] -> NAD+ [cytosol] + 2-Hydroxy-3-Methyl-Valerate [cytosol]. Formation of 2-Hydroxy-3-Methyl-Valerate (No2), encoded by LDHB.
- 1.0415e-06 prot_P00338 [extracellular] + pmet_2H3MVc [cytosol] -> NAD+ [cytosol] + 2-Hydroxy-3-Methyl-Valerate [cytosol]. Formation of 2-Hydroxy-3-Methyl-Valerate (No3), encoded by LDHA.
- 1.0415e-06 prot_Q8IX04 [extracellular] + pmet_2H3MVc [cytosol] -> NAD+ [cytosol] + 2-Hydroxy-3-Methyl-Valerate [cytosol]. Formation of 2-Hydroxy-3-Methyl-Valerate (No4), encoded by UEVLD.
- 1.0415e-06 prot_P07864 [extracellular] + pmet_2H3MVc [cytosol] -> NAD+ [cytosol] + 2-Hydroxy-3-Methyl-Valerate [cytosol]. Formation of 2-Hydroxy-3-Methyl-Valerate (No5), encoded by LDHC.
- 1.0415e-06 prot_Q6ZMR3 [extracellular] + pmet_2H3MVc [cytosol] -> NAD+ [cytosol] + 2-Hydroxy-3-Methyl-Valerate [cytosol]. Formation of 2-Hydroxy-3-Methyl-Valerate (No6), encoded by LDHAL6A.
- 1.0415e-06 prot_Q9BYZ2 [extracellular] + pmet_2H3MVc [cytosol] -> NAD+ [cytosol] + 2-Hydroxy-3-Methyl-Valerate [cytosol]. Formation of 2-Hydroxy-3-Methyl-Valerate (No7), encoded by LDHAL6B.
- 2-methyl-3-oxopropanoate + H2O + NAD+ -> pmet_HMR_4797 in the cytosol. (arm), encoded by ALDH3A2 or ALDH2 or ALDH1B1 or ALDH9A1 or ALDH7A1.
- 7.9365e-05 prot_P51648 [extracellular] + pmet_HMR_4797 [cytosol] -> 2 H+ [cytosol] + methylmalonate [cytosol] + NADH [cytosol]. (No1), encoded by ALDH3A2.
- 7.9365e-05 prot_P05091 [extracellular] + pmet_HMR_4797 [cytosol] -> 2 H+ [cytosol] + methylmalonate [cytosol] + NADH [cytosol]. (No2), encoded by ALDH2.
- 7.9365e-05 prot_P30837 [extracellular] + pmet_HMR_4797 [cytosol] -> 2 H+ [cytosol] + methylmalonate [cytosol] + NADH [cytosol]. (No3), encoded by ALDH1B1.
- 7.9365e-05 prot_P49189 [extracellular] + pmet_HMR_4797 [cytosol] -> 2 H+ [cytosol] + methylmalonate [cytosol] + NADH [cytosol]. (No4), encoded by ALDH9A1.
- 7.9365e-05 prot_P49419 [extracellular] + pmet_HMR_4797 [cytosol] -> 2 H+ [cytosol] + methylmalonate [cytosol] + NADH [cytosol]. (No5), encoded by ALDH7A1.
- AKG [cytosol] + leucine [cytosol] + 2.2474e-07 prot_P54687 [extracellular] -> 4-methyl-2-oxopentanoate [cytosol] + glutamate [cytosol]. (No1), encoded by BCAT1.
- 4-methyl-2-oxopentanoate + O2 -> pmet_HMR_6924 in the cytosol. (arm), encoded by ALOXE3 or ALOX12B or IDO2.
- pmet_HMR_6924 [cytosol] + 6.6138e-11 prot_Q9BYJ1 [extracellular] -> beta-hydroxy-beta-methylbutyrate [cytosol] + CO2 [cytosol]. (No1), encoded by ALOXE3.
- pmet_HMR_6924 [cytosol] + 2.1204e-05 prot_O75342 [extracellular] -> beta-hydroxy-beta-methylbutyrate [cytosol] + CO2 [cytosol]. (No2), encoded by ALOX12B.
- pmet_HMR_6924 [cytosol] + 2.1204e-05 prot_Q6ZQW0 [extracellular] -> beta-hydroxy-beta-methylbutyrate [cytosol] + CO2 [cytosol]. (No3), encoded by IDO2.
- 4-methyl-2-oxopentanoate + H+ + NADH -> pmet_HMR_6925 in the cytosol. (arm), encoded by HSD17B14 or HSD3B7 or DHRS2 or HTATIP2 or ENSG00000112474 or RDH10 or MDH1B or RDH12 or CBR4 or CTBP1 or RDH13 or BDH2 or HSD11B1L or SDR9C7 or SDR16C5 or HSD11B2 or SDR42E2 or SDR42E1 or WWOX or AKR1C1 or ADH5 or AKR1B10 or HSD17B11 or AKR1C4 or HSD17B8 or ENSG00000225312 or AKR1B15 or ENSG00000228357 or ENSG00000228712 or ENSG00000232357 or RDH14.
- 5.4466e-07 prot_Q9BPX1 [extracellular] + pmet_HMR_6925 [cytosol] -> alpha-hydroxyisocaproic acid [cytosol] + NAD+ [cytosol]. (No1), encoded by HSD17B14.
- alpha-hydroxyisocaproic acid + NAD+ -> pmet_HMR_6925_REV in the cytosol. (reversible) (arm), encoded by HSD17B14 or HSD3B7 or DHRS2 or HTATIP2 or ENSG00000112474 or RDH10 or MDH1B or RDH12 or CBR4 or CTBP1 or RDH13 or BDH2 or HSD11B1L or SDR9C7 or SDR16C5 or HSD11B2 or SDR42E2 or SDR42E1 or WWOX or AKR1C1 or ADH5 or AKR1B10 or HSD17B11 or AKR1C4 or HSD17B8 or ENSG00000225312 or AKR1B15 or ENSG00000228357 or ENSG00000228712 or ENSG00000232357 or RDH14.
- 1.5288e-07 prot_Q9BPX1 [extracellular] + pmet_HMR_6925_REV [cytosol] -> 4-methyl-2-oxopentanoate [cytosol] + H+ [cytosol] + NADH [cytosol]. (reversible) (No1), encoded by HSD17B14.
- 0.0015753 prot_Q9H2F3 [extracellular] + pmet_HMR_6925_REV [cytosol] -> 4-methyl-2-oxopentanoate [cytosol] + H+ [cytosol] + NADH [cytosol]. (reversible) (No2), encoded by HSD3B7.
- 1.5288e-07 prot_Q13268 [extracellular] + pmet_HMR_6925_REV [cytosol] -> 4-methyl-2-oxopentanoate [cytosol] + H+ [cytosol] + NADH [cytosol]. (reversible) (No3), encoded by DHRS2.
- 1.5288e-07 prot_Q9BUP3 [extracellular] + pmet_HMR_6925_REV [cytosol] -> 4-methyl-2-oxopentanoate [cytosol] + H+ [cytosol] + NADH [cytosol]. (reversible) (No4), encoded by HTATIP2.
- 0.00098155 prot_Q92506 [extracellular] + pmet_HMR_6925_REV [cytosol] -> 4-methyl-2-oxopentanoate [cytosol] + H+ [cytosol] + NADH [cytosol]. (reversible) (No5), encoded by ENSG00000112474.
- 0.1634 prot_Q8IZV5 [extracellular] + pmet_HMR_6925_REV [cytosol] -> 4-methyl-2-oxopentanoate [cytosol] + H+ [cytosol] + NADH [cytosol]. (reversible) (No6), encoded by RDH10.
- 1.5288e-07 prot_Q5I0G3 [extracellular] + pmet_HMR_6925_REV [cytosol] -> 4-methyl-2-oxopentanoate [cytosol] + H+ [cytosol] + NADH [cytosol]. (reversible) (No7), encoded by MDH1B.
- 1.5288e-07 prot_Q96NR8 [extracellular] + pmet_HMR_6925_REV [cytosol] -> 4-methyl-2-oxopentanoate [cytosol] + H+ [cytosol] + NADH [cytosol]. (reversible) (No8), encoded by RDH12.
- 1.5288e-07 prot_Q8N4T8 [extracellular] + pmet_HMR_6925_REV [cytosol] -> 4-methyl-2-oxopentanoate [cytosol] + H+ [cytosol] + NADH [cytosol]. (reversible) (No9), encoded by CBR4.
- 1.5288e-07 prot_Q13363 [extracellular] + pmet_HMR_6925_REV [cytosol] -> 4-methyl-2-oxopentanoate [cytosol] + H+ [cytosol] + NADH [cytosol]. (reversible) (No10), encoded by CTBP1.
- 1.5288e-07 prot_Q8NBN7 [extracellular] + pmet_HMR_6925_REV [cytosol] -> 4-methyl-2-oxopentanoate [cytosol] + H+ [cytosol] + NADH [cytosol]. (reversible) (No11), encoded by RDH13.
- 7.716e-07 prot_Q9BUT1 [extracellular] + pmet_HMR_6925_REV [cytosol] -> 4-methyl-2-oxopentanoate [cytosol] + H+ [cytosol] + NADH [cytosol]. (reversible) (No12), encoded by BDH2.
- 1.5288e-07 prot_Q7Z5J1 [extracellular] + pmet_HMR_6925_REV [cytosol] -> 4-methyl-2-oxopentanoate [cytosol] + H+ [cytosol] + NADH [cytosol]. (reversible) (No13), encoded by HSD11B1L.
- 1.5288e-07 prot_Q8NEX9 [extracellular] + pmet_HMR_6925_REV [cytosol] -> 4-methyl-2-oxopentanoate [cytosol] + H+ [cytosol] + NADH [cytosol]. (reversible) (No14), encoded by SDR9C7.
- 0.013889 prot_Q8N3Y7 [extracellular] + pmet_HMR_6925_REV [cytosol] -> 4-methyl-2-oxopentanoate [cytosol] + H+ [cytosol] + NADH [cytosol]. (reversible) (No15), encoded by SDR16C5.
- 1.5288e-07 prot_P80365 [extracellular] + pmet_HMR_6925_REV [cytosol] -> 4-methyl-2-oxopentanoate [cytosol] + H+ [cytosol] + NADH [cytosol]. (reversible) (No16), encoded by HSD11B2.
- 1.5288e-07 prot_A6NKP2 [extracellular] + pmet_HMR_6925_REV [cytosol] -> 4-methyl-2-oxopentanoate [cytosol] + H+ [cytosol] + NADH [cytosol]. (reversible) (No17), encoded by SDR42E2.
- 1.5288e-07 prot_Q8WUS8 [extracellular] + pmet_HMR_6925_REV [cytosol] -> 4-methyl-2-oxopentanoate [cytosol] + H+ [cytosol] + NADH [cytosol]. (reversible) (No18), encoded by SDR42E1.
- 1.5288e-07 prot_Q9NZC7 [extracellular] + pmet_HMR_6925_REV [cytosol] -> 4-methyl-2-oxopentanoate [cytosol] + H+ [cytosol] + NADH [cytosol]. (reversible) (No19), encoded by WWOX.
- 0.00047483 prot_Q04828 [extracellular] + pmet_HMR_6925_REV [cytosol] -> 4-methyl-2-oxopentanoate [cytosol] + H+ [cytosol] + NADH [cytosol]. (reversible) (No20), encoded by AKR1C1.
- 1.5288e-07 prot_P11766 [extracellular] + pmet_HMR_6925_REV [cytosol] -> 4-methyl-2-oxopentanoate [cytosol] + H+ [cytosol] + NADH [cytosol]. (reversible) (No21), encoded by ADH5.
- 1.5288e-07 prot_O60218 [extracellular] + pmet_HMR_6925_REV [cytosol] -> 4-methyl-2-oxopentanoate [cytosol] + H+ [cytosol] + NADH [cytosol]. (reversible) (No22), encoded by AKR1B10.
- 4.7893e-05 prot_Q8NBQ5 [extracellular] + pmet_HMR_6925_REV [cytosol] -> 4-methyl-2-oxopentanoate [cytosol] + H+ [cytosol] + NADH [cytosol]. (reversible) (No23), encoded by HSD17B11.
- 1.5288e-07 prot_P17516 [extracellular] + pmet_HMR_6925_REV [cytosol] -> 4-methyl-2-oxopentanoate [cytosol] + H+ [cytosol] + NADH [cytosol]. (reversible) (No24), encoded by AKR1C4.
- 4.7893e-05 prot_C9JRZ8 [extracellular] + pmet_HMR_6925_REV [cytosol] -> 4-methyl-2-oxopentanoate [cytosol] + H+ [cytosol] + NADH [cytosol]. (reversible) (No25), encoded by HSD17B8.
- 1.5288e-07 prot_Q9HBH5 [extracellular] + pmet_HMR_6925_REV [cytosol] -> 4-methyl-2-oxopentanoate [cytosol] + H+ [cytosol] + NADH [cytosol]. (reversible) (No26), encoded by ENSG00000225312.
- 0.0015753 prot_Q9H2F3 [extracellular] + pmet_HMR_6925 [cytosol] -> alpha-hydroxyisocaproic acid [cytosol] + NAD+ [cytosol]. (No2), encoded by HSD3B7.
- 5.4466e-07 prot_Q13268 [extracellular] + pmet_HMR_6925 [cytosol] -> alpha-hydroxyisocaproic acid [cytosol] + NAD+ [cytosol]. (No3), encoded by DHRS2.
- 5.4466e-07 prot_Q9BUP3 [extracellular] + pmet_HMR_6925 [cytosol] -> alpha-hydroxyisocaproic acid [cytosol] + NAD+ [cytosol]. (No4), encoded by HTATIP2.
- 0.0004067 prot_Q92506 [extracellular] + pmet_HMR_6925 [cytosol] -> alpha-hydroxyisocaproic acid [cytosol] + NAD+ [cytosol]. (No5), encoded by ENSG00000112474.
- 0.00092593 prot_Q8IZV5 [extracellular] + pmet_HMR_6925 [cytosol] -> alpha-hydroxyisocaproic acid [cytosol] + NAD+ [cytosol]. (No6), encoded by RDH10.
- 5.4466e-07 prot_Q5I0G3 [extracellular] + pmet_HMR_6925 [cytosol] -> alpha-hydroxyisocaproic acid [cytosol] + NAD+ [cytosol]. (No7), encoded by MDH1B.
- 5.4466e-07 prot_Q96NR8 [extracellular] + pmet_HMR_6925 [cytosol] -> alpha-hydroxyisocaproic acid [cytosol] + NAD+ [cytosol]. (No8), encoded by RDH12.
- 5.4466e-07 prot_Q8N4T8 [extracellular] + pmet_HMR_6925 [cytosol] -> alpha-hydroxyisocaproic acid [cytosol] + NAD+ [cytosol]. (No9), encoded by CBR4.
- 5.4466e-07 prot_Q13363 [extracellular] + pmet_HMR_6925 [cytosol] -> alpha-hydroxyisocaproic acid [cytosol] + NAD+ [cytosol]. (No10), encoded by CTBP1.
- 5.4466e-07 prot_Q8NBN7 [extracellular] + pmet_HMR_6925 [cytosol] -> alpha-hydroxyisocaproic acid [cytosol] + NAD+ [cytosol]. (No11), encoded by RDH13.
- 3.7538e-07 prot_Q9BUT1 [extracellular] + pmet_HMR_6925 [cytosol] -> alpha-hydroxyisocaproic acid [cytosol] + NAD+ [cytosol]. (No12), encoded by BDH2.
- 5.4466e-07 prot_Q7Z5J1 [extracellular] + pmet_HMR_6925 [cytosol] -> alpha-hydroxyisocaproic acid [cytosol] + NAD+ [cytosol]. (No13), encoded by HSD11B1L.
- 5.4466e-07 prot_Q8NEX9 [extracellular] + pmet_HMR_6925 [cytosol] -> alpha-hydroxyisocaproic acid [cytosol] + NAD+ [cytosol]. (No14), encoded by SDR9C7.
- 0.013889 prot_Q8N3Y7 [extracellular] + pmet_HMR_6925 [cytosol] -> alpha-hydroxyisocaproic acid [cytosol] + NAD+ [cytosol]. (No15), encoded by SDR16C5.
- 5.4466e-07 prot_P80365 [extracellular] + pmet_HMR_6925 [cytosol] -> alpha-hydroxyisocaproic acid [cytosol] + NAD+ [cytosol]. (No16), encoded by HSD11B2.
- 5.4466e-07 prot_A6NKP2 [extracellular] + pmet_HMR_6925 [cytosol] -> alpha-hydroxyisocaproic acid [cytosol] + NAD+ [cytosol]. (No17), encoded by SDR42E2.
- 5.4466e-07 prot_Q8WUS8 [extracellular] + pmet_HMR_6925 [cytosol] -> alpha-hydroxyisocaproic acid [cytosol] + NAD+ [cytosol]. (No18), encoded by SDR42E1.
- 5.4466e-07 prot_Q9NZC7 [extracellular] + pmet_HMR_6925 [cytosol] -> alpha-hydroxyisocaproic acid [cytosol] + NAD+ [cytosol]. (No19), encoded by WWOX.
- 0.00047483 prot_Q04828 [extracellular] + pmet_HMR_6925 [cytosol] -> alpha-hydroxyisocaproic acid [cytosol] + NAD+ [cytosol]. (No20), encoded by AKR1C1.
- 5.4466e-07 prot_P11766 [extracellular] + pmet_HMR_6925 [cytosol] -> alpha-hydroxyisocaproic acid [cytosol] + NAD+ [cytosol]. (No21), encoded by ADH5.
- 5.4466e-07 prot_O60218 [extracellular] + pmet_HMR_6925 [cytosol] -> alpha-hydroxyisocaproic acid [cytosol] + NAD+ [cytosol]. (No22), encoded by AKR1B10.
- 4.7893e-05 prot_Q8NBQ5 [extracellular] + pmet_HMR_6925 [cytosol] -> alpha-hydroxyisocaproic acid [cytosol] + NAD+ [cytosol]. (No23), encoded by HSD17B11.
- 0.00066138 prot_P17516 [extracellular] + pmet_HMR_6925 [cytosol] -> alpha-hydroxyisocaproic acid [cytosol] + NAD+ [cytosol]. (No24), encoded by AKR1C4.
- 4.7893e-05 prot_C9JRZ8 [extracellular] + pmet_HMR_6925 [cytosol] -> alpha-hydroxyisocaproic acid [cytosol] + NAD+ [cytosol]. (No25), encoded by HSD17B8.
- 5.4466e-07 prot_Q9HBH5 [extracellular] + pmet_HMR_6925 [cytosol] -> alpha-hydroxyisocaproic acid [cytosol] + NAD+ [cytosol]. (No26), encoded by ENSG00000225312.
- 2-methyl-3-oxopropanoate [cytosol] + H2O [cytosol] + O2 [cytosol] + 9.2593e-06 prot_Q06278 [extracellular] -> H+ [cytosol] + H2O2 [cytosol] + methylmalonate [cytosol]. (No1), encoded by AOX1.
- H+ [cytosol] + methylmalonyl-CoA [cytosol] + 2.0576e-06 prot_O95822 [extracellular] -> CO2 [cytosol] + propanoyl-CoA [cytosol]. Methylmalonyl Coenzyme A Decarboxylase (No1), encoded by MLYCD.
- H+ [peroxisome] + methylmalonyl-CoA [peroxisome] + 2.0576e-06 prot_O95822 [extracellular] -> CO2 [peroxisome] + propanoyl-CoA [peroxisome]. Methylmalonyl Coenzyme A Decarboxylase, Peroxisomal (No1), encoded by MLYCD.

Subsystem: Valine, leucine, and isoleucine metabolism